One subsystem of AGORA2 Parascardovia denticolens IPLA 20019, a genome-scale metabolic model of Parascardovia denticolens IPLA 20019, version 2.01: 4 reactions and 3 genes.
Reactions are grouped by the subsystem they have in other AGORA2 strains.

- Adenine + 5-Phospho-alpha-D-ribose 1-diphosphate => AMP + Diphosphate in the cytoplasm. Adenine Phosphoribosyltransferase (EC 2.4.2.7, 2.4.2.8), encoded by A200_RS04525.
- Guanine + 5-Phospho-alpha-D-ribose 1-diphosphate => GMP + Diphosphate in the cytoplasm. Guanine Phosphoribosyltransferase (EC 2.4.2.22, 2.4.2.7, 2.4.2.8), encoded by A200_RS06180.
- Hypoxanthine + 5-Phospho-alpha-D-ribose 1-diphosphate => IMP + Diphosphate in the cytoplasm. Hypoxanthine Phosphoribosyltransferase (Hypoxanthine) (EC 2.4.2.8), encoded by A200_RS06180.
- 5-Phospho-alpha-D-ribose 1-diphosphate + uracil => Diphosphate + UMP in the cytoplasm. uracil phosphoribosyltransferase (EC 2.4.2.9), encoded by unknown gene and A200_RS04210.

Subsystem: Nucleotide salvage pathway